filtered-Reactions.tbl (DriesClose/Validation-PaRMMoSaHN): 3-hydroxypropanoate/4-hydroxybutanate cycle
Organism: an organism or community that the file does not name
33 reactions and 16 genes.

- 2 Acetyl-CoA <-> CoA + Acetoacetyl-CoA in the cytosol. Acetyl-CoA:acetyl-CoA C-acetyltransferase (EC 2.3.1.16, 2.3.1.9), encoded by NOEMGP_10645 or NOEMGP_14215 or NOEMGP_15040.
- NAD + (S)-3-Hydroxybutyryl-CoA <-> H+ + NADH + Acetoacetyl-CoA in the cytosol. (S)-3-Hydroxybutanoyl-CoA:NAD+ oxidoreductase (EC 1.1.1.35), encoded by NOEMGP_10635.
- Acetyl-CoA + Butyryl-CoA <-> CoA + 3-Oxohexanoyl-CoA in the cytosol. butanoyl-CoA:acetyl-CoA C-butanoyltransferase (EC 2.3.1.9, 2.3.1.16), encoded by NOEMGP_10645 or NOEMGP_14215 or NOEMGP_15040.
- NAD + (S)-Hydroxyhexanoyl-CoA <-> H+ + NADH + 3-Oxohexanoyl-CoA in the cytosol. (S)-Hydroxyhexanoyl-CoA:NAD+ oxidoreductase (EC 1.1.1.35), encoded by NOEMGP_10635.
- ATP + H2CO3 + Propionyl-CoA -> H+ + ADP + Phosphate + D-methylmalonyl-CoA in the cytosol. Propanoyl-CoA:carbon-dioxide ligase (ADP-forming) (EC 6.4.1.3), encoded by NOEMGP_03770 or NOEMGP_04045 or NOEMGP_11075.
- (S)-3-Hydroxybutyryl-CoA <-> H2O + Crotonyl-CoA in the cytosol. (S)-3-Hydroxybutanoyl-CoA hydro-lyase (EC 4.2.1.150), encoded by NOEMGP_10675 or NOEMGP_14210 or NOEMGP_15035.
- (R)-3-Hydroxybutanoyl-CoA <-> H2O + Crotonyl-CoA in the cytosol. (3R)-3-Hydroxybutanoyl-CoA hydro-lyase (EC 4.2.1.150), encoded by NOEMGP_10675 or NOEMGP_14210 or NOEMGP_15035.
- H+ + H2O + Crotonyl-CoA <-> 3-Hydroxybutanoyl-CoA in the cytosol. rxn03874 (EC 4.2.1.150), encoded by NOEMGP_10675 or NOEMGP_14210 or NOEMGP_15035.
- 3-Hydroxypropanoyl-CoA <-> H2O + Acrylyl-CoA in the cytosol. 3-Hydroxypropionyl-CoA hydro-lyase (EC 4.2.1.116), encoded by NOEMGP_14210.
- NAD + (S)-3-Hydroxyhexadecanoyl-CoA <-> H+ + NADH + 3-Oxopalmitoyl-CoA in the cytosol. (S)-3-Hydroxyhexadecanoyl-CoA:NAD+ oxidoreductase (EC 1.1.1.35), encoded by NOEMGP_10635.
- NAD + (S)-3-Hydroxydodecanoyl-CoA <-> H+ + NADH + 3-Oxododecanoyl-CoA in the cytosol. (S)-3-Hydroxydodecanoyl-CoA:NAD+ oxidoreductase (EC 1.1.1.35), encoded by NOEMGP_10635.
- NAD + (S)-Hydroxydecanoyl-CoA <-> H+ + NADH + 3-Oxodecanoyl-CoA in the cytosol. (S)-Hydroxydecanoyl-CoA:NAD+ oxidoreductase (EC 1.1.1.35), encoded by NOEMGP_10635.
- NAD + (S)-Hydroxyoctanoyl-CoA <-> H+ + NADH + 3-Oxooctanoyl-CoA in the cytosol. (S)-Hydroxyoctanoyl-CoA:NAD+ oxidoreductase (EC 1.1.1.35), encoded by NOEMGP_10635.
- NAD + 3alpha,7alpha,24-Trihydroxy-5beta-cholestanoyl-CoA <-> H+ + NADH + 3alpha,7alpha-Dihydroxy-5beta-24-oxocholestanoyl-CoA in the cytosol. 3alpha,7alpha,24-trihydroxy-5beta-cholestanoyl-CoA:NAD+ oxidoreductase (EC 1.1.1.35), encoded by NOEMGP_10635.
- NAD + 3alpha,7alpha,12alpha,24-Tetrahydroxy-5beta-cholestanoyl-CoA <-> H+ + NADH + 3alpha,7alpha,12alpha-Trihydroxy-5beta-24-oxocholestanoyl-CoA in the cytosol. 3alpha,7alpha,12alpha,24-tetrahydroxy-5beta-cholestanoyl-CoA:NAD+ oxidoreductase (EC 1.1.1.35), encoded by NOEMGP_10635.
- NAD + (24R,25R)-3alpha,7alpha,12alpha,24-Tetrahydroxy-5beta-cholestan-26- oyl-CoA <-> H+ + NADH + 3alpha,7alpha,12alpha-Trihydroxy-5beta-24-oxocholestanoyl-CoA in the cytosol. 3alpha,7alpha,12alpha,24-tetrahydroxy-5beta-cholestanoyl-CoA:NAD+ oxidoreductase (EC 1.1.1.35), encoded by NOEMGP_10635.
- 4-Hydroxybutyryl-CoA -> H2O + 3-Butenoyl-CoA in the cytosol. 4-hydroxybutanoyl-CoA hydro-lyase (EC 4.2.1.120), encoded by NOEMGP_21965.
- NAD + (Hydroxymethylphenyl)succinyl-CoA <-> H+ + NADH + Benzoylsuccinyl-CoA in the cytosol. (3S)-3-Hydroxyacyl-CoA:NAD+ oxidoreductase (EC 1.1.1.35), encoded by NOEMGP_10635.
- H+ + NADH + 3-Oxoadipyl-CoA -> NAD + (3S)-3-Hydroxyadipyl-CoA in the cytosol. (S)-3-hydroxyacyl-CoA:NAD+ oxidoreductase (EC 1.1.1.35), encoded by NOEMGP_10635.
- Acetyl-CoA + carboxybiotin -> Malonyl-CoA + BIOT in the cytosol. Acetyl-CoA carbon-dioxide ligase (EC 2.1.3.15), encoded by NOEMGP_14460.
- NAD + (S)-3-Hydroxyacyl-CoA <-> H+ + NADH + 3-Oxoacyl-CoA in the cytosol. (3S)-3-Hydroxyacyl-CoA:NAD+ oxidoreductase (EC 1.1.1.35), encoded by NOEMGP_10635.
- H+ + NADH + 3-Oxotetradecanoyl-CoA -> NAD + (S)-3-Hydroxytetradecanoyl-CoA in the cytosol. (S)-3-Hydroxytetradecanoyl-CoA:NAD+ oxidoreductase (EC 1.1.1.35), encoded by NOEMGP_10635.
- NAD + 3-Hydroxy-OPC8-CoA <-> H+ + NADH + 3-Oxo-OPC8-CoA in the cytosol. rxn07680 (EC 1.1.1.35), encoded by NOEMGP_10635.
- NAD + 3-Hydroxy-OPC6-CoA <-> H+ + NADH + 3-Oxo-OPC6-CoA in the cytosol. rxn07684 (EC 1.1.1.35), encoded by NOEMGP_10635.
- NAD + 3-Hydroxy-OPC4-CoA <-> H+ + NADH + 3-Oxo-OPC4-CoA in the cytosol. rxn07688 (EC 1.1.1.35), encoded by NOEMGP_10635.
- NAD + 3-Hydroxy-5-methylhex-4-enoyl-CoA <-> H+ + NADH + 5-Methyl-3-oxo-4-hexenoyl-CoA in the cytosol. 3-hydroxy-5-methylhex-4-enoyl-CoA:NAD+ oxidoreductase (EC 1.1.1.35), encoded by NOEMGP_10635.
- NAD + (S)-3-Hydroxyoctadecanoyl-CoA -> H+ + NADH + 3-Oxostearoyl-CoA in the cytosol. 3-hydroxyacyl-CoA dehydrogenase (3-oxooctadecanoyl-CoA) (EC 1.1.1.35), encoded by NOEMGP_10635.
- 4 H+ + ATP + H2CO3 + Butyryl-CoA -> ADP + Phosphate + Ethylmalonyl-CoA in the cytosol. butanoyl-CoA:carbon-dioxide ligase (ADP-forming) (EC 6.4.1.3), encoded by NOEMGP_03770 or NOEMGP_04045 or NOEMGP_11075.
- NAD + (2R)-3-hydroxy-2-methylpropanoate <-> H+ + NADH + (2S)-2-methyl-3-oxopropanoate in the cytosol. 3-Hydroxy-2-methylpropanoate:NAD+ oxidoreductase (EC 1.1.1.35), encoded by NOEMGP_10635.
- H+ + NADPH + Succinyl-CoA <-> NADP + CoA + 4-Oxobutanoate in the cytosol. succinate-semialdehyde:NADP+ oxidoreductase (CoA-acylating) (EC 1.2.1.76), encoded by NOEMGP_11310 or NOEMGP_12045 or NOEMGP_12995.
- 4-Hydroxybutyryl-CoA -> H2O + Crotonyl-CoA in the cytosol. 4-hydroxybutanoyl-CoA dehydratase (EC 4.2.1.120), encoded by NOEMGP_21965.
- ATP + H2CO3 + Holo-[carboxylase] -> H+ + ADP + Phosphate + Carboxybiotin-carboxyl-carrier protein in the cytosol. biotin-carboxyl-carrier-protein:carbon-dioxide ligase (ADP-forming) (EC 6.3.4.14), encoded by NOEMGP_14455.
- Acetyl-CoA + Carboxybiotin-carboxyl-carrier protein -> Malonyl-CoA + Holo-[carboxylase] in the cytosol. Acetyl-CoA:carbon-dioxide ligase (ADP-forming) (EC 2.1.3.15), encoded by NOEMGP_14460.

Genes: NOEMGP_10645, NOEMGP_14215, NOEMGP_15040, NOEMGP_03770, NOEMGP_04045, NOEMGP_11075, NOEMGP_10635, NOEMGP_10675, NOEMGP_14210, NOEMGP_15035, NOEMGP_21965, NOEMGP_14460, NOEMGP_14455, NOEMGP_11310, NOEMGP_12045, NOEMGP_12995